KBase model GCF_001543285.1: Ubiquinone and other terpenoid-quinone biosynthesis
Organism: Aerococcus viridans
12 reactions and 5 genes.
The model file names no subsystems; reactions are grouped by the subsystem or pathway that their identifiers have in BiGG, VMH, KEGG or MetaCyc, so a group may be only a fragment of its pathway.

reaction | equation | compartment | EC | gene rule | PMID
L-Tyrosine:2-oxoglutarate aminotransferase | 2-Oxoglutarate + L-Tyrosine <-> L-Glutamate + p-hydroxyphenylpyruvate | cytosol | 2.6.1.1, 2.6.1.5, 2.6.1.57 | (AWM76_RS10060 and AWM76_RS03940 and AWM76_RS08295 and AWM76_RS01370) or AWM76_RS02400 | -
chorismate pyruvate-lyase (4-hydroxybenzoate-forming) | Chorismate -> Pyruvate + 4-Hydroxybenzoate | cytosol | 4.1.3.40 | - | -
all-trans-octaprenyl-diphosphate:4-hydroxybenzoate 3-octaprenyltransferase | 4-Hydroxybenzoate + Farnesylfarnesylgeraniol -> PPi + H+ + 3-Octaprenyl-4-hydroxybenzoate | cytosol | 2.5.1.-, 2.5.1.39 | - | -
3-octaprenyl-4-hydroxybenzoate carboxy-lyase | H+ + 3-Octaprenyl-4-hydroxybenzoate -> CO2 + 2-Octaprenylphenol | cytosol | 4.1.1.- | - | -
Chorismate hydroxymutase | Chorismate -> Isochorismate | cytosol | 5.4.4.2, 5.4.99.6 | - | -
rxn03397_c0 | S-Adenosyl-L-methionine + 2-Octaprenyl-6-methoxy-1,4-benzoquinone -> S-Adenosyl-homocysteine + H+ + 2-Octaprenyl-3-methyl-6-methoxy-1,4-benzoquinone | cytosol | 2.1.1.201 | - | -
2-Octaprenyl-3-methyl-6-methoxy-1,4-benzoquinone ,NADPH2:oxygen oxidoreductase | NADPH + O2 + H+ + 2-Octaprenyl-3-methyl-6-methoxy-1,4-benzoquinone -> H2O + NADP + 2-Octaprenyl-3-methyl-5-hydroxy-6-methoxy-1,4-benzoquinone | cytosol | 1.14.13.- | - | -
3-demethylubiquinone-9 3-o-methyltransferase | S-Adenosyl-L-methionine + 2-Octaprenyl-3-methyl-5-hydroxy-6-methoxy-1,4-benzoquinone -> S-Adenosyl-homocysteine + H+ + Ubiquinone-8 | cytosol | 2.1.1.64 | - | -
(1R,6R)-6-hydroxy-2-succinylcyclohexa-2,4-diene-1-carboxylate hydrolyase (2-succinylbenzoate-forming) | SHCHC -> H2O + Succinylbenzoate | cytosol | 4.2.1.113 | - | -
O-Succinylbenzoate:CoA ligase (AMP-forming) | ATP + CoA + Succinylbenzoate -> PPi + AMP + H+ + Succinylbenzoyl-CoA | cytosol | 6.2.1.26 | - | -
O-Succinylbenzoyl-CoA 1,4-dihydroxy-2-naphthoate-lyase | Succinylbenzoyl-CoA -> CoA + 1-4-Dihydroxy-2-naphthoate | cytosol | 4.1.3.36 | - | -
S-adenosyl-L-methionine:3-(all-trans-octaprenyl)benzene-1,2-diol 2-O-methyltransferase | S-Adenosyl-L-methionine + 2-Octaprenyl-6-hydroxyphenol -> S-Adenosyl-homocysteine + H+ + 2-Octaprenyl-6-methoxyphenol | cytosol | 2.1.1.222 | - | -

Genes: AWM76_RS10060, AWM76_RS03940, AWM76_RS08295, AWM76_RS01370, AWM76_RS02400